Valine, leucine and isoleucine biosynthesis in Veillonella rogosae JCM 15642
Subsystem of 1298595.6 (emmamglass/ProbioticsAndWomensHealth), a genome-scale metabolic model of Veillonella rogosae JCM 15642. It holds 16 reactions and 10 genes.
The model file names no subsystems; reactions are grouped by the subsystem or pathway that their identifiers have in BiGG, VMH, KEGG or MetaCyc, so a group may be only a fragment of its pathway.
Identifiers like vpr:Vpar_1439 are KEGG genes, often of other species, which seem to stand in for this genome's matching genes.

- 2 Pyruvate + H+ -> CO2 + (2S)-2-hydroxy-2-methyl-3-oxobutanoate in the cytosol. (S)-2-acetolactate pyruvate-lyase (carboxylating) (EC 2.2.1.6, 4.1.3.18), encoded by vpr:Vpar_1439 or vpr:Vpar_1313 or vpr:Vpar_1312 or vpr:Vpar_1438.
- NADPH + H+ + (2S)-2-hydroxy-2-methyl-3-oxobutanoate <-> NADP + (2R)-2,3-dihydroxy-3-methylbutanoate in the cytosol. (R)-2,3-Dihydroxy-3-methylbutanoate:NADP+ oxidoreductase (isomerizing) (EC 1.1.1.86), encoded by vpr:Vpar_1436.
- (2R)-2,3-dihydroxy-3-methylbutanoate -> H2O + 3-Methyl-2-oxobutanoate in the cytosol. (R)-2,3-Dihydroxy-3-methylbutanoate hydro-lyase (EC 4.2.1.9), encoded by vpr:Vpar_1441.
- H2O + Acetyl-CoA + 3-Methyl-2-oxobutanoate -> CoA + H+ + 2-Isopropylmalate in the cytosol. 2-Isopropylmalate Synthase (EC 2.3.3.13, 4.1.3.12), encoded by vpr:Vpar_0094.
- 2-Isopropylmalate <-> 2-Isopropylmaleate + H2O in the cytosol. Isopropylmalate Isomerase (EC 4.2.1.33), encoded by vdn:NCTC11831_00085 or vdn:NCTC11831_00086.
- 3-Isopropylmalate <-> H2O + 2-Isopropylmaleate in the cytosol. Isopropylmalate Isomerase (EC 4.2.1.33), encoded by vdn:NCTC11831_00085 or vdn:NCTC11831_00086.
- (2S)-2-hydroxy-2-methyl-3-oxobutanoate <-> 2-Oxo-3-hydroxyisovalerate in the cytosol. (S)-2-Acetolactate methylmutase (EC 1.1.1.86, 5.4.99.3), encoded by vpr:Vpar_1436.
- NADP + 2,3-Dihydroxy-isovalerate <-> NADPH + H+ + 2-Oxo-3-hydroxyisovalerate in the cytosol. (R)-2,3-Dihydroxy-3-methylbutanoate:NADP+ oxidoreductase (EC 1.1.1.86), encoded by vpr:Vpar_1436.
- 2,3-Dihydroxy-3-methylvalerate -> 3MOP + H2O in the cytosol. Dihydroxy-Acid Dehydratase (EC 4.2.1.9), encoded by vpr:Vpar_1441.
- NADP + 2,3-Dihydroxy-3-methylvalerate <-> NADPH + H+ + (R)-3-Hydroxy-3-methyl-2-oxopentanoate in the cytosol. (R)-2,3-Dihydroxy-3-methylpentanoate:NADP+ oxidoreductase (EC 1.1.1.86), encoded by vpr:Vpar_1436.
- 2-Aceto-2-hydroxybutanoate <-> (R)-3-Hydroxy-3-methyl-2-oxopentanoate in the cytosol. (S)-2-Aceto-2-hydroxybutanoate:NADP+ oxidoreductase (isomerizing) (EC 1.1.1.86, 5.4.99.3), encoded by vpr:Vpar_1436.
- D-Citramalate <-> H2O + Citraconate in the cytosol. (R)-2-Methylmalate Hydro-Lyase (EC 4.2.1.35), encoded by vdn:NCTC11831_00085 or vdn:NCTC11831_00086.
- Citraconate + H2O <-> D-erythro-3-Methylmalate in the cytosol. 2-methylmaleate hydratase, encoded by vdn:NCTC11831_00085 or vdn:NCTC11831_00086.
- NAD + D-erythro-3-Methylmalate -> NADH + CO2 + 2-Oxobutyrate in the cytosol. (2R,3S)-3-methylmalate:NAD+ oxidoreductase (EC 1.1.1.85), encoded by vdn:NCTC11831_00087.
- Pyruvate + H+ + 2-Oxobutyrate <-> CO2 + 2-Aceto-2-hydroxybutanoate in the cytosol. Acetolactate Synthase (EC 2.2.1.6), encoded by vpr:Vpar_1439 or vpr:Vpar_1313 or vpr:Vpar_1312 or vpr:Vpar_1438.
- NAD + 3-Isopropylmalate <-> 2-isopropyl-3-oxosuccinate + NADH + H+ in the cytosol. (2R,3S)-3-isopropylmalate:NAD+ oxidoreductase (EC 1.1.1.85), encoded by vdn:NCTC11831_00087.

Genes: vpr:Vpar_0094, vpr:Vpar_1439, vpr:Vpar_1313, vpr:Vpar_1312, vpr:Vpar_1438, vpr:Vpar_1441, vpr:Vpar_1436, vdn:NCTC11831_00085, vdn:NCTC11831_00086, vdn:NCTC11831_00087